One subsystem of AGORA2 Edwardsiella tarda ATCC 23685, a genome-scale metabolic model of Edwardsiella tarda ATCC 23685, version 2.01: 16 reactions and 16 genes.

1. 4-hydroxy-tetrahydrodipicolinate synthase
   L-Aspartate 4-semialdehyde + Pyruvate ⇌ 4-hydroxy-tetrahydrodipicolinate + H2O + H+  (cytosol)
   Genes: 500638.3.2082.peg or 500638.3.2757.peg

2. 4-hydroxy-tetrahydrodipicolinate reductase
   4-hydroxy-tetrahydrodipicolinate + H+ + NADH ⇌ H2O + NAD+ + 2,3,4,5-Tetrahydrodipicolinate  (cytosol)
   Genes: 500638.3.1308.peg

3. tetrahydrodipicolinate succinylase, EC 2.3.1.117
   H2O + Succinyl-CoA + 2,3,4,5-Tetrahydrodipicolinate → CoA + N-Succinyl-2-L-amino-6-oxoheptanedioate  (cytosol)
   Genes: 500638.3.2521.peg

4. succinyldiaminopimelate transaminase, EC 2.6.1.17
   2-Oxoglutarate + N-Succinyl-LL-2,6-diaminoheptanedioate ⇌ L-glutamate + N-Succinyl-2-L-amino-6-oxoheptanedioate  (cytosol)
   Genes: 500638.3.3081_8.peg

5. 5-aminopentanoate:2-oxoglutarate aminotransferase, EC 2.6.1.48
   5-Aminopentanoate + 2-Oxoglutarate ⇌ L-glutamate + 5-Oxopentanoate  (cytosol)

6. glutarate-semialdehyde:NAD+ oxidoreductase, EC 1.2.1.20
   H2O + NAD+ + 5-Oxopentanoate ⇌ Glutarate + 2 H+ + NADH  (cytosol)

7. glutaryl-CoA synthetase, EC 6.2.1.6
   ATP + CoA + Glutarate → ADP + glutaryl-CoA(5-) + phosphate  (cytosol)

8. N-acetyl-L,L-diaminopimelate deacetylase, EC 3.5.1.47
   H2O + N6-Acetyl-LL-2,6-diaminoheptanedioate ⇌ LL-2,6-Diaminoheptanedioate + Acetate  (cytosol)
   Genes: 500638.3.2855_17.peg

9. diaminopimelate epimerase, EC 5.1.1.7
   LL-2,6-Diaminoheptanedioate ⇌ meso-2,6-Diaminoheptanedioate  (cytosol)
   Genes: 500638.3.peg.2855

10. diaminopimelate decarboxylase, EC 4.1.1.20
   meso-2,6-Diaminoheptanedioate + H+ → CO2 + L-lysine  (cytosol)
   Genes: 500638.3.2158_21.peg or 500638.3.2865_22.peg

11. lysine decarboxylase, EC 4.1.1.18
   H+ + L-lysine → 1,5-Diaminopentane + CO2  (cytosol)
   Genes: 500638.3.peg.177 or 500638.3.peg.2787 or 500638.3.peg.633

12. Cadaverine aminotranferase
   1,5-Diaminopentane + 2-Oxoglutarate → L-glutamate + H2O + H+ + Piperideine  (cytosol)

13. Piperideine dehydrogenase, EC 1.5.1
   2 H2O + NAD+ + Piperideine → 5-Aminopentanoate + H+ + NADH  (cytosol)

14. dihydrodipicolinate synthase, EC 4.3.3.7
   L-Aspartate 4-semialdehyde + Pyruvate → 2,3-Dihydrodipicolinate + 2 H2O + H+  (cytosol)
   Genes: 500638.3.peg.2082 or 500638.3.peg.2757

15. dihydrodipicolinate reductase (NADPH), EC 1.3.1.26
   2,3-Dihydrodipicolinate + H+ + NADPH → NADP+ + 2,3,4,5-Tetrahydrodipicolinate  (cytosol)
   Genes: 500638.3.peg.1308

16. succinyl-diaminopimelate desuccinylase, EC 3.5.1.18
   H2O + N-Succinyl-LL-2,6-diaminoheptanedioate → LL-2,6-Diaminoheptanedioate + Succinate  (cytosol)
   Genes: 500638.3.2089.peg

Genes: 500638.3.1308.peg, 500638.3.2082.peg, 500638.3.2757.peg, 500638.3.2855_17.peg, 500638.3.2158_21.peg, 500638.3.2865_22.peg, 500638.3.peg.2855, 500638.3.peg.1308, 500638.3.peg.2082, 500638.3.peg.2757, 500638.3.peg.177, 500638.3.peg.2787, 500638.3.peg.633, 500638.3.2089.peg, 500638.3.3081_8.peg, 500638.3.2521.peg

Subsystem: Lysine metabolism